SRR9220645.asm1 (Gibbons-Lab/2021_microbiome_course_data): Exchange and demand reactions
Organism: an organism or community that the file does not name
267 reactions.

Boundary reactions, cytosol, leaves the system: 2-Octaprenyl-6-hydroxyphenol; 4-hydroxy-5-methyl-3(2H)-furanone; Lipoate (protein bound).

Boundary reactions, extracellular space, both ways: (R)-Propane-1,2-diol; (S)-Propane-1,2-diol; 1,4-alpha-D-glucan; 2,5-diketo-D-gluconate; 2-Dehydro-D-gluconate; 2 hydroxy 3 methyl butanoate; 2 hydroxy 3 methyl pentanoate; 2 Hydroxymethyl phenol; N 2 methyl 3 5 dinitrophenyl 4 methyl 3 5 dinitroaniline; 2 methylpropanoic acid; 2-Phosphoglycolate; 3,4-Dihydroxybenzoate; N N bis 3 5 dinitrotolyl amine; 3-Methylbutanoic acid; 3 methylbutanoic acid; 4-Aminobutanoate; 4-Aminobenzoate; 4-aminobenzoyl-glutamate; 4-Amino-5-hydroxymethyl-2-methylpyrimidine; 4-Hydroxy-benzyl alcohol; 4-Hydroxybenzoate; Trans 4 Hydroxy L proline; 4 Oxopentanoate; 5-Aminopentanoate; 5'-deoxyribose; L-alanine-L-glutamate; L-Cysteate; 4-aminobenzoate-glutamate; L Arabinitol; Acetate; Acetoacetate; Acetaldehyde; N-Acetyl-D-glucosamine; N-Acetyl-D-mannosamine; N-Acetylmuramate; N-Acetylneuraminate; R Acetoin; Acetamide; Adenine; Adenosine; Beta-Alanine; Ala L asp L; Ala L glu L; Ala-L-Thr-L; D-Alanine; L-Alanine; Ala-Gln; Ala-His; Ala-Leu; D-Alanyl-D-alanine; L-alanylglycine; N-Acetyl-D-glucosamine(anhydrous)N-Acetylmuramic acid; L-Arabinose; Arbutin; L-Arginine; L-Ascorbate; L-Asparagine; L-Aspartate; Biotin; Butyrate (n-C4:0); Benzoate; Calcium; Cellulose (n=4 repeating units); Cellobiose; Cys Gly; Choline; Choline sulfate; N,N'-diacetylchitobiose; Citrate; Chloride; Carboxymycobactin T (R=8 carbon, final carbon is carboxyl group); CO2; Coenzyme A; Co2+; L-Carnitine; Copper; Cu+; L-Cysteine; Cytidine; 2,3-dihydroxybenzoate; Diacetylchitobiose; Deoxyadenosine; Deoxycytidine; Dextrin; Deoxyguanosine; Dihydroxyacetone; Deoxyinosine; Deoxyribose; Deoxyuridine; Enterochelin; Ethanolamine; Fe2+; Iron (Fe3+); Fe(III)dicitrate; Ferrypyoverdine P putida KT2440 specific; Fe-enterobactin; Folate; Formate; D-Fructose; Fumarate; Sn-Glycero-3-phosphocholine; Glycerophosphoglycerol; Sn-Glycero-3-phospho-1-inositol; Glycerophosphoserine; Beta D-Galactose; D-Galactose; D-Galactarate; D-Galactonate; D Galactarate; Galactomannan(n=4 repeat units mannose, alpha-1,4 man); Galactomannan(n=6 repeat units mannose, alpha-1,4 man); Galactitol; D-Galacturonate; D-Glucosamine; D-Glucose; Alpha D-glucose; D Gluconate; D-Glucarate; D-Glucuronate; L-Glutamine; L-Glutamate; Beta-1,3/1,4-glucan (Barley, n=4, Glc beta1->3,4 Glc); Beta-1,3/1,4-glucan (Barley, n=6, Glc beta1->3,4 Glc); Gly asn L; Gly asp L; Gly-Cys; Glycine; Gly-Gln; Gly glu L; Gly-Leu; Gly-Met; Gly-Phe; Gly pro L C7H12N2O3; Gly-Tyr; D-Glyceraldehyde; Glycine betaine; Glycerol 2-phosphate; Glycerol 3-phosphate; (R)-Glycerate; Glycerol; Glycine-glycine-glutamine tripeptide; Oxidized glutathione; Reduced glutathione; Guanine; Hydrogen peroxide; H2O; Hydrogen sulfide; H+; Bicarbonate; Hexanesulfonate.

Boundary reactions, extracellular space, both ways: L-Histidine; Hydroquinone; Hypoxanthine; Isobutanol; Isocitrate; Indole 3 acetaldehyde; L-Isoleucine; Indole 3 acetate; Myo-Inositol; Inosine; Iron bound extracellular staphyloferrin A; Iron bound extracellular staphyloferrin B; Potassium; L-Lactate; Lactose; L-Leucine; Lipoate; Laminaribiose; L-Lysine; Lysine-glutamine-glycine tripeptide; Alpha Methyl D glucoside; L-Malate; Maltose; Maltoheptaose; Maltohexaose; Maltotriose; Maltotetraose; D-Mannose; Mannobiose (beta-1,4); 2(alpha-D-Mannosyl)-D-glycerate; Mannotriose (beta-1,4); Beta Methylglucoside; Melibiose; Methanol; Met L ala L C8H16N2O3S; D-Methionine; L-Methionine; L methionine R oxide; L Methionine S oxide; L-methionine-R-sulfoxide; L-Methionine Sulfoxide; Magnesium; Manganese; D-Mannitol 1-phosphate; D-Mannitol; Molybdate; Methanesulfonate; Nitrous oxide; Ammonium; Nitrite; Nitrate; Nitric oxide; O2; Octadecenoate (n-C18:1); L Ornithine; Ornithine; Oxalate; Phenylacetaldehyde; Phenylethyl alcohol; Phenethylamine; L-Phenylalanine; Protoheme; Phosphate; Propanoyl phosphate; Diphosphate; L-Proline; Proline-histidine-glutamine tripeptide; Putrescine; Pyoverdine P putida specific; Raffinose; D-Ribose; Riboflavin C17H20N4O6; L-Rhamnose; Sulfur; Salicylate; Salmochelin-S4; Salmochelin-S4-Fe-III; Salicin; D-Sorbitol; Selenate; D-Serine; L-Serine; Serine-glutamine-glycine tripeptide; Selenite; Sulfite; Sulfate; Spermidine; Staphyloferrin A; Staphyloferrin B; Succinate; Sucrose; Taurine; Tagatose; Thiamin; L-Threonine; Thymidine; 2 4 6 Trinitrotoluene; Trehalose; L-Tryptophan; Thiosulfate; L-Tyrosine; Undecaprenyl diphosphate; Undecaprenyl phosphate; Uracil; Urate; Urea; Uridine; L-Valine; Xanthine; Xylotriose; D-Xylose; Xylan (4 backbone units, 1 glcur side chain); Xylobiose; Zinc.